AGORA2 Enterococcus faecium EnGen0308: Glutamate metabolism
Organism: Enterococcus faecium EnGen0308
7 reactions and 9 genes.

1. D-Glutamate hydro-lyase (cyclizing)
   D-Glutamate ⇌ 5-Oxo-D-proline + H2O  (cytosol)
   Genes: WP_002319109.1 or UK5_RS09015

2. glutamate racemase, EC 5.1.1.3
   D-Glutamate ⇌ L-glutamate  (cytosol)
   Genes: 1158642.3.891.peg
   MetaNetX MNXR31606

3. L-Alanine Transaminase, EC 2.6.1.2
   2-Oxoglutarate + L-alanine ⇌ L-glutamate + Pyruvate  (cytosol)
   Genes: 1158642.3.778.peg
   Rhea 19456; KEGG R00258; MetaNetX MNXR95698

4. ATP:L-glutamate 1-phosphotransferase
   ATP + L-glutamate + H+ ⇌ ADP + L-Glutamyl 1-phosphate  (cytosol)
   Genes: E6A31_RS09165 or UK5_RS10895

5. Glutamine Synthetase, EC 6.3.1.2
   ATP + L-glutamate + Ammonium → ADP + L-glutamine + H+ + phosphate  (cytosol)
   Genes: 1158642.3.62_18.peg
   Rhea 16172; KEGG R00253; MetaNetX MNXR100024

6. glutaminase, EC 1.4.1.13, 1.4.7.1, 3.5.1.2, 3.5.1.38, 4.3.3.6, 6.3.4.2, 6.3.5.2, 6.3.5.4, 6.3.5.5
   L-glutamine + H2O → L-glutamate + Ammonium  (cytosol)
   Genes: 1158642.3.1073.peg
   Rhea 15892; KEGG R00256; MetaNetX MNXR100030

7. glutamate dehydrogenase (NADP), EC 1.4.1.4
   L-glutamate + H2O + NADP+ ⇌ 2-Oxoglutarate + H+ + NADPH + Ammonium  (cytosol)
   Genes: 1158642.3.1397_8.peg
   MetaNetX MNXR82980